One subsystem of AGORA2 Salmonella enterica subsp enterica serovar Agona str 35 H 08, a genome-scale metabolic model of Salmonella enterica subsp enterica serovar Agona str 35 H 08, version 2.01: 29 reactions and 59 genes.

reaction | equation | compartment | EC | gene rule | PMID
alpha-D-mannosyl-3-phosphoglycerate phosphohydrolase | 2-(alpha-D-Mannosyl)-3-phosphoglycerate + H2O ⇌ H+ + 2(alpha-D-Mannosyl)-D-glycerate + phosphate | cytosol | - | WP_000127031.1 | -
D-Fructose 2-phosphate phosphatase | beta-D-Fructose 2-phosphate + H2O ⇌ D-Fructose + H+ + phosphate | cytosol | - | WP_000830109.1 | -
Hexokinase (D-Fructose:ATP) | ATP + D-Fructose → ADP + D-Fructose 6-phosphate + H+ | cytosol | 2.7.1.1, 2.7.1.4 | WP_001219283.1 or SA35_RS22555 | -
ADP:D-fructose-6-phosphate 1-phosphotransferase | ADP + D-Fructose 6-phosphate ⇌ AMP + D-Fructose 1,6-bisphosphate + H+ | cytosol | - | WP_000844730.1 or SA35_RS24895 or WP_000350272.1 or SA35_RS26290 or WP_001520529.1 | -
mannitol-1-phosphate 5-dehydrogenase | D-Mannitol 1-phosphate + NAD+ ⇌ D-Fructose 6-phosphate + H+ + NADH | cytosol | 1.1.1.17 | (SA35_RS21960 or WP_031602417.1) or (SA35_RS21960 or WP_031602417.1) | -
Mannose-6-Phosphate Isomerase | D-Mannose 6-phosphate ⇌ D-Fructose 6-phosphate | cytosol | 5.3.1.8 | SA35_RS18445 or SA35_RS22995 or SA35_RS18340 or WP_001170625.1 or SA35_RS22575 | -
sorbitol-6-phosphate dehydrogenase | NAD+ + D-Sorbitol 6-phosphate ⇌ D-Fructose 6-phosphate + H+ + NADH | cytosol | 1.1.1.140 | SA35_RS07565 or SA35_RS07565 | -
Ketohexokinase | ATP + D-Fructose → ADP + D-Fructose 1-phosphate + H+ | cytosol | 2.7.1.3 | SA35_RS21050 | -
D-Fructose 1-Phosphate D-Glyceraldehyde-3-Phosphate-Lyase | D-Fructose 1-phosphate ⇌ Dihydroxyacetone phosphate + D-Glyceraldehyde | cytosol | 4.1.2.13 | SA35_RS08720 | -
L-fuculose 1-phosphate aldolase | L-Fuculose 1-phosphate ⇌ Dihydroxyacetone phosphate + (S)-lactaldehyde | cytosol | 4.1.2.17 | SA35_RS08270 or SA35_RS15425 | -
Rhamnulose-1-phosphate aldolase | L-Rhamnulose 1-phosphate ⇌ Dihydroxyacetone phosphate + (S)-lactaldehyde | cytosol | 4.1.2.19 | SA35_RS22250 or WP_001179685.1 | -
Triokinase | ATP + D-Glyceraldehyde → ADP + Glyceraldehyde 3-phosphate + H+ | cytosol | 2.7.1.28 | SA35_RS12580 or WP_000706331.1 or WP_000706487.1 or SA35_RS08200 or SA35_RS20440 or WP_000706369.1 | -
xylose isomerase | D-glucose ⇌ D-Fructose | cytosol | 5.3.1.5 | (SA35_RS21825 or WP_001149561.1) or (WP_000790027.1 or SA35_RS19305) | -
ATP:erythritol 4-phosphotransferase | ATP + Erythritol ⇌ ADP + D-Erythritol 4-phosphate | cytosol | - | WP_000136808.1 or SA35_RS22650 | -
Fructose-2, 6-Bisphosphate 2-Phosphatase | beta-D-fructofuranose 2,6-bisphosphate(4-) + H2O → D-Fructose 6-phosphate + phosphate | cytosol | 3.1.3.46 | SA35_RS12430 or SA35_RS25665 or SA35_RS22745 | -
L-fucose isomerase | L-fucose ⇌ L-fuculose | cytosol | 5.3.1.25 | WP_000724126.1 or SA35_RS08280 | -
L-fuculokinase | ATP + L-fuculose → ADP + L-Fuculose 1-phosphate + H+ | cytosol | 2.7.1.51 | WP_000806795.1 or SA35_RS08285 | -
Fucokinase | ATP + L-fucose → ADP + L-Fucose 1-phosphate + H+ | cytosol | 2.7.1.52 | WP_000091249.1 or SA35_RS18975 | -
Mannose-1-Phosphate Guanylyltransferase (GDP) | GDP + H+ + D-Mannose 1-phosphate → GDP-alpha-D-mannose(2-) + phosphate | cytosol | 2.7.7.22 | (SA35_RS18445 or SA35_RS18340) or (SA35_RS18445 or SA35_RS18340) | -
GDP-D-Mannose Dehydratase | GDP-alpha-D-mannose(2-) → GDP-4-dehydro-6-deoxy-alpha-D-mannose(2-) + H2O | cytosol | 4.2.1.47 | SA35_RS18465 or WP_000048160.1 | -
GDP-L-Fucose Synthase | GDP-4-dehydro-6-deoxy-alpha-D-mannose(2-) + H+ + NADPH → GDP-L-fucose(2-) + NADP+ | cytosol | 1.1.1.271 | SA35_RS18460 | -
Alpha-galactosidase (EC 3.2.1.22) | H2O + mannotriose (beta-1,4) ⇌ D-Galactose + Melibiose | cytosol | 3.2.1.22 | SA35_RS14285 | -
mannitol:NAD+ 1-oxidoreductase | D-Mannitol + NAD+ ⇌ H+ + D-Mannose + NADH | cytosol | - | WP_000965537.1 | -
Hexokinase (D-Mannose:ATP) | ATP + D-Mannose → ADP + H+ + D-Mannose 6-phosphate | cytosol | 2.7.1.1, 2.7.1.7 | - | -
Phosphomannomutase | D-Mannose 1-phosphate ⇌ D-Mannose 6-phosphate | cytosol | 5.4.2.8 | SA35_RS18335 or SA35_RS18440 or WP_001103634.1 | -
L-rhamnose isomerase | L-Rhamnose ⇌ L-Rhamnulose | cytosol | 5.3.1.14 | (SA35_RS22255 or WP_000211462.1) or (WP_000211462.1 or SA35_RS22255) | -
rhamnulokinase | ATP + L-Rhamnulose → ADP + H+ + L-Rhamnulose 1-phosphate | cytosol | 2.7.1.5 | SA35_RS22260 or WP_000143953.1 | -
D-Sorbitol Dehydrogenase (D-Fructose Producing) | NAD+ + D-glucitol → D-Fructose + H+ + NADH | cytosol | 1.1.1.14, 1.1.1.15 | - | -
salicylaldehyde:NAD+ oxidoreductase | H2O + NAD+ + Salicylaldehyde ⇌ 2 H+ + NADH + Salicylic acid, o-Hydroxybenzoic acid | cytosol | - | WP_000799940.1 or WP_001289141.1 or SA35_RS14950 | -

Subsystem: Fructose and mannose metabolism